Cardiolipin Biosynthesis CL(a-13:0/a-21:0/i-14:0/i-14:0) (SMP0044763, PW045667)

Organism: Homo sapiens
Category: Disease

Summary:
Cardiolipin (CL) is an important component of the inner mitochondrial membrane where it constitutes about 20% of the total lipid composition. It is essential for the optimal function of numerous enzymes that are involved in mitochondrial energy metabolism. (Wikipedia) Cardiolipin biosynthesis occurs mainly in the mitochondria, but there also exists an alternative synthesis route for CDP-diacylglycerol that takes place in the endoplasmic reticulum. This second route may supplement this pathway. All membrane-localized enzymes are coloured dark green in the image. First, dihydroxyacetone phosphate (or glycerone phosphate) from glycolysis is used by the cytosolic enzyme glycerol-3-phosphate dehydrogenase [NAD(+)] to synthesize sn-glycerol 3-phosphate. Second, the mitochondrial outer membrane enzyme glycerol-3-phosphate acyltransferase esterifies an acyl-group to the sn-1 position of sn-glycerol 3-phosphate to form 1-acyl-sn-glycerol 3-phosphate (lysophosphatidic acid or LPA). Third, the enzyme 1-acyl-sn-glycerol-3-phosphate acyltransferase converts LPA into phosphatidic acid (PA or 1,2-diacyl-sn-glycerol 3-phosphate) by esterifying an acyl-group to the sn-2 position of the glycerol backbone. PA is then transferred to the inner mitochondrial membrane to continue cardiolipin synthesis. Fourth, magnesium-dependent phosphatidate cytidylyltransferase catalyzes the conversion of PA into CDP-diacylglycerol. Fifth, CDP-diacylglycerol--glycerol-3-phosphate 3-phosphatidyltransferase synthesizes phosphatidylglycerophosphate (PGP). Sixth, phosphatidylglycerophosphatase and protein-tyrosine phosphatase dephosphorylates PGP to form phosphatidylglycerol (PG). Last, cardiolipin synthase catalyzes the synthesis of cardiolipin by transferring a phosphatidyl group from a second CDP-diacylglycerol to PG. It requires a divalent metal cation cofactor. Newly synthesized cardiolipins undergo remodeling, a process carried out by the enzyme tafazzin. A mutated tafazzin gene disrupts this post-synthetic remodeling and causes Barth syndrome (BTHS), an X-linked human disease (PMID: 16973164). BTHS patients seem to lack acyl specificity and consequently, many potential cardiolipin species can exist (PMID: 16226238).

Reactions:
1. NADH + Dihydroxyacetone phosphate + Hydrogen Ion => NAD + Glycerol 3-phosphate; catalysed by Glycerol-3-phosphate dehydrogenase [NAD(+)], cytoplasmic (GPD1)
2. Anteisotridecanoyl-CoA + Glycerol 3-phosphate => Coenzyme A + LPA(a-13:0/0:0); catalysed by Glycerol-3-phosphate acyltransferase 1, mitochondrial (GPAM)
3. Anteisoheneicosanoyl-CoA + LPA(a-13:0/0:0) => Coenzyme A + PA(a-13:0/a-21:0); catalysed by 1-acyl-sn-glycerol-3-phosphate acyltransferase epsilon (AGPAT5)
4. Cytidine triphosphate + PA(a-13:0/a-21:0) => CDP-DG(a-13:0/a-21:0) + Pyrophosphate; catalysed by Phosphatidate cytidylyltransferase 2 (CDS2); EC 2.7.7.41
5. CDP-DG(a-13:0/a-21:0) + Glycerol 3-phosphate => Cytidine monophosphate + PGP(a-13:0/a-21:0); catalysed by CDP-diacylglycerol--glycerol-3-phosphate 3-phosphatidyltransferase, mitochondrial (PGS1); EC 2.7.8.5
6. PGP(a-13:0/a-21:0) + Water => PG(a-13:0/a-21:0) + Phosphate; catalysed by Phosphatidylglycerophosphatase and protein-tyrosine phosphatase 1 (PTPMT1)
7. CDP-DG(i-14:0/i-14:0) + PG(a-13:0/a-21:0) => Cytidine monophosphate + CL(a-13:0/a-21:0/i-14:0/i-14:0); catalysed by Cardiolipin synthase (CRLS1)

Linked pathways:
Glycolysis via Dihydroxyacetone phosphate

Proteins:
Phosphatidate cytidylyltransferase 2 (CDS2, O95674); Cardiolipin synthase (CRLS1, Q9UJA2); CDP-diacylglycerol--glycerol-3-phosphate 3-phosphatidyltransferase, mitochondrial (PGS1, Q32NB8); Glycerol-3-phosphate acyltransferase 1, mitochondrial (GPAM, Q9HCL2); Glycerol-3-phosphate dehydrogenase [NAD(+)], cytoplasmic (GPD1, P21695); Phosphatidylglycerophosphatase and protein-tyrosine phosphatase 1 (PTPMT1, Q8WUK0); 1-acyl-sn-glycerol-3-phosphate acyltransferase epsilon (AGPAT5, Q9NUQ2)

Metabolites:
Anteisoheneicosanoyl-CoA; Anteisotridecanoyl-CoA; CDP-DG(a-13:0/a-21:0); CDP-DG(i-14:0/i-14:0); CL(a-13:0/a-21:0/i-14:0/i-14:0); Coenzyme A; Cytidine monophosphate; Cytidine triphosphate; Dihydroxyacetone phosphate; Glycerol 3-phosphate; Hydrogen Ion; LPA(a-13:0/0:0); NAD; NADH; PA(a-13:0/a-21:0); PG(a-13:0/a-21:0); PGP(a-13:0/a-21:0); Phosphate; Pyrophosphate; Water

References:
PMID 16678169, PMID 21173190, PMID 22409430, PMID 18238778, PMID 16460752, PMID 24549054, PMID 7772607, PMID 14702039, PMID 17974005